KBase model GCF_000259275.1: Fructose and mannose metabolism
Organism: Helicobacter cetorum MIT 99-5656
4 reactions and 4 genes.
The model file names no subsystems; reactions are grouped by the subsystem or pathway that their identifiers have in BiGG, VMH, KEGG or MetaCyc, so a group may be only a fragment of its pathway.

1. GDP-mannose 4,6-hydro-lyase (GDP-4-dehydro-6-deoxy-D-mannose-forming) (rxn00642_c0), EC 4.2.1.47
   GDP-mannose => H2O + GDP-4-dehydro-D-rhamnose  (cytosol)
   Genes: HCD_RS00090

2. GDP-L-fucose:NADP+ 4-oxidoreductase (3,5-epimerizing) (rxn03962_c0), EC 1.1.1.271
   NADP + GDP-L-fucose <=> NADPH + H+ + GDP-4-dehydro-D-rhamnose  (cytosol)
   Genes: HCD_RS00085

3. D-Fructose 1-phosphate D-glyceraldehyde-3-phosphate-lyase (rxn01870_c0), EC 4.1.2.13
   D-fructose-1-phosphate <=> Glycerone-phosphate + D-Glyceraldehyde  (cytosol)
   Genes: HCD_RS03120

4. D-Mannose 6-phosphate 1,6-phosphomutase (rxn01329_c0), EC 5.4.2.8
   D-mannose-6-phosphate <=> D-Mannose1-phosphate  (cytosol)
   Genes: HCD_RS00490

Genes: HCD_RS00090, HCD_RS03120, HCD_RS00085, HCD_RS00490